Phenylalanine, tyrosine and tryptophan biosynthesis in Mycolicibacterium vaccae 95051
Subsystem of KBase model GCF_001655245.1, a genome-scale metabolic model of Mycolicibacterium vaccae 95051. It holds 19 reactions and 20 genes.
The model file names no subsystems; reactions are grouped by the subsystem or pathway that their identifiers have in BiGG, VMH, KEGG or MetaCyc, so a group may be only a fragment of its pathway.

- NADP + Pretyrosine => NADPH + CO2 + L-Tyrosine in the cytosol. L-arogenate:NADP+ oxidoreductase (EC 1.3.1.78, 1.3.1.79), encoded by MYVA_RS26865.
- ATP + Shikimate <=> ADP + H+ + 3-phosphoshikimate in the cytosol. ATP:shikimate 3-phosphotransferase (EC 2.7.1.71), encoded by MYVA_RS12435.
- Phosphoenolpyruvate + 3-phosphoshikimate <=> Phosphate + 5-O--1-Carboxyvinyl-3-phosphoshikimate in the cytosol. Phosphoenolpyruvate:3-phosphoshikimate 5-O-(1-carboxyvinyl)-transferase (EC 2.5.1.19), encoded by MYVA_RS28850 and MYVA_RS07340.
- 5-O--1-Carboxyvinyl-3-phosphoshikimate => Phosphate + Chorismate in the cytosol. 5-O-(1-Carboxyvinyl)-3-phosphoshikimate phosphate-lyase (chorismate-forming) (EC 4.2.3.5), encoded by MYVA_RS12430.
- L-Glutamine + Chorismate => Pyruvate + L-Glutamate + H+ + Anthranilate in the cytosol. Chorismate pyruvate-lyase (amino-accepting) (EC 4.1.3.27), encoded by MYVA_RS00090 and MYVA_RS13200.
- Anthranilate + PRPP => PPi + H+ + N-5-phosphoribosyl-anthranilate in the cytosol. N-(5-Phospho-D-ribosyl)anthranilate:pyrophosphate phosphoribosyl-transferase (EC 2.4.2.18), no gene assigned.
- N-5-phosphoribosyl-anthranilate => 1-(2-carboxyphenylamino)-1-deoxyribulose 5-phosphate in the cytosol. N-(5-Phospho-beta-D-ribosyl)anthranilate ketol-isomerase (EC 5.3.1.24), no gene assigned.
- H+ + 1-(2-carboxyphenylamino)-1-deoxyribulose 5-phosphate => H2O + CO2 + Indoleglycerol phosphate in the cytosol. 1-(2-Carboxyphenylamino)-1-deoxy-D-ribulose-5-phosphate carboxy-lyase(cyclizing) (EC 4.1.1.48), encoded by MYVA_RS13210.
- Indoleglycerol phosphate <=> Glyceraldehyde3-phosphate + indol in the cytosol. (1S,2R)-1-C-(indol-3-yl)glycerol 3-phosphate D-glyceraldehyde-3-phosphate-lyase (EC 4.1.2.8, 4.2.1.20), encoded by MYVA_RS13215 and MYVA_RS13220.
- L-Serine + indol => H2O + L-Tryptophan in the cytosol. L-serine hydro-lyase (adding indole; L-tryptophan-forming) (EC 4.2.1.122, 4.2.1.20), encoded by MYVA_RS13215 and MYVA_RS13220.
- Chorismate => Prephenate in the cytosol. Chorismate pyruvatemutase (EC 5.4.99.5), encoded by MYVA_RS23985.
- H+ + Prephenate => H2O + CO2 + Phenylpyruvate in the cytosol. prephenate hydro-lyase (decarboxylating; phenylpyruvate-forming) (EC 4.2.1.51, 4.2.1.91), encoded by MYVA_RS27230.
- Oxaloacetate + Pretyrosine <=> L-Aspartate + Prephenate in the cytosol. L-arogenate:2-oxoglutarate aminotransferase (EC 2.6.1.57, 2.6.1.78), encoded by MYVA_RS26970.
- NH3 + Chorismate => H2O + Pyruvate + H+ + Anthranilate in the cytosol. chorismate pyruvate-lyase (amino-accepting; anthranilate-forming) (EC 4.1.3.27), encoded by MYVA_RS00090 and MYVA_RS13200.
- NADP + Shikimate <=> NADPH + H+ + 3-Dehydroshikimate in the cytosol. Shikimate:NADP+ 3-oxidoreductase (EC 1.1.1.25, 1.1.1.282), encoded by MYVA_RS12420 or MYVA_RS07435 or MYVA_RS22605.
- H2O + Phosphoenolpyruvate + D-Erythrose4-phosphate => Phosphate + DAHP in the cytosol. Phosphoenolpyruvate:D-erythrose-4-phosphate C-(1-carboxyvinyl)transferase (phosphate hydrolysing, 2-carboxy-2-oxoethyl-forming) (EC 2.5.1.54, 4.1.2.15), encoded by MYVA_RS16990 and MYVA_RS06090.
- DAHP => Phosphate + 5-Dehydroquinate in the cytosol. 2-Dehydro-3-deoxy-D-arabino-heptonate 7-phosphate phosphate-lyase (cyclyzing) (EC 4.2.3.4), encoded by MYVA_RS12440.
- 5-Dehydroquinate => H2O + 3-Dehydroshikimate in the cytosol. 3-Dehydroquinate hydro-lyase (EC 4.2.1.10), encoded by MYVA_RS07450.
- NAD + Pretyrosine => NADH + CO2 + L-Tyrosine in the cytosol. L-arogenate:NAD+ oxidoreductase (EC 1.3.1.43, 1.3.1.79), encoded by MYVA_RS26865.

Genes: MYVA_RS13215, MYVA_RS13220, MYVA_RS26865, MYVA_RS12435, MYVA_RS12440, MYVA_RS00090, MYVA_RS13200, MYVA_RS23985, MYVA_RS12420, MYVA_RS07435, MYVA_RS22605, MYVA_RS27230, MYVA_RS12430, MYVA_RS26970, MYVA_RS28850, MYVA_RS07340, MYVA_RS07450, MYVA_RS16990, MYVA_RS06090, MYVA_RS13210